Reactions with no subsystem in Escherichia coli str. K-12 substr. MG1655
Subsystem of iML1515_updated (SchubertP/DeleteriousGenes), a genome-scale metabolic model of Escherichia coli str. K-12 substr. MG1655. It holds 7 reactions and 6 genes.

1. Deferrochelatase (DFCLT)
   2 H+ + Protoheme → Fe2+ + Protoporphyrin  (cytosol)
   Genes: yfeX [b2431] or efeB [b1019]

2. E. coli biomass objective function (iML1515) - core - with 75.37 GAM estimate (BIOMASS_Ec_iML1515_core_75p37M)
   0.000223 10-Formyltetrahydrofolate [cytosol] + 2.6e-05 [2Fe-2S] iron-sulfur cluster [cytosol] + 0.000223 2-Octaprenyl-6-hydroxyphenol [cytosol] + 0.00026 [4Fe-4S] iron-sulfur cluster [cytosol] + 0.513689 L-Alanine [cytosol] + 0.000223 S-Adenosyl-L-methionine [cytosol] + 0.295792 L-Arginine [cytosol] + 0.241055 L-Asparagine [cytosol] + 0.241055 L-Aspartate [cytosol] + 75.5522 ATP [cytosol] + 0.0002 Biotin [cytosol] + 0.005205 Calcium [cytosol] + 0.005205 Chloride [cytosol] + 0.000576 CoA [cytosol] + 2.5e-05 Co2+ [cytosol] + 0.133508 CTP [cytosol] + 0.000709 Copper [cytosol] + 0.09158 L-Cysteine [cytosol] + 0.026166 DATP [cytosol] + 0.027017 DCTP [cytosol] + 0.027017 DGTP [cytosol] + 0.026166 DTTP [cytosol] + 0.000223 FAD [cytosol] + 0.006715 Fe2+ [cytosol] + 0.007808 Iron (Fe3+) [cytosol] + 0.26316 L-Glutamine [cytosol] + 0.26316 L-Glutamate [cytosol] + 0.612638 Glycine [cytosol] + 0.215096 GTP [cytosol] + 70.0288 H2O [cytosol] + 0.094738 L-Histidine [cytosol] + 0.290529 L-Isoleucine [cytosol] + 0.195193 Potassium [cytosol] + 0.019456 KDO(2)-lipid IV(A) [extracellular space] + 0.450531 L-Leucine [cytosol] + 0.343161 L-Lysine [cytosol] + 0.153686 L-Methionine [cytosol] + 0.008675 Magnesium [cytosol] + 0.000223 5,10-Methylenetetrahydrofolate [cytosol] + 0.000691 Manganese [cytosol] + 0.0002 Molybdate [cytosol] + 0.013894 Two disacharide linked murein units, pentapeptide crosslinked tetrapeptide (A2pm->D-ala) (middle of chain) [periplasm] + 0.001831 NAD+ [cytosol] + 0.000447 NADP+ [cytosol] + 0.013013 Ammonium [cytosol] + 0.000323 Nickel [cytosol] + 0.063814 Phosphatidylethanolamine (dihexadecanoyl, n-C16:0) [periplasm] + 0.075214 Phosphatidylethanolamine (dihexadec-9enoyl, n-C16:1) [periplasm] + 0.185265 L-Phenylalanine [cytosol] + 0.000223 Protoheme [cytosol] + 0.221055 L-Proline [cytosol] + 0.000223 Pyridoxal 5'-phosphate [cytosol] + 0.000223 Riboflavin [cytosol] + 0.215792 L-Serine [cytosol] + 0.004338 Sulfate [cytosol] + 9.8e-05 Succinyl-CoA [cytosol] + 0.000223 5,6,7,8-Tetrahydrofolate [cytosol] + 0.000223 Thiamine diphosphate [cytosol] + 0.253687 L-Threonine [cytosol] + 0.056843 L-Tryptophan [cytosol] + 0.137896 L-Tyrosine [cytosol] + 5.5e-05 Undecaprenyl diphosphate [cytosol] + 0.144104 UTP [cytosol] + 0.423162 L-Valine [cytosol] + 0.000341 Zinc [cytosol] + 0.017704 Phosphatidylglycerol (dihexadecanoyl, n-C16:0) [periplasm] → 75.3772 ADP [cytosol] + 75.3772 H+ [cytosol] + 75.3732 Phosphate [cytosol] + 0.773903 Diphosphate [cytosol]

3. E. coli biomass objective function (iML1515) - WT - with 75.37 GAM estimate (BIOMASS_Ec_iML1515_WT_75p37M)
   0.000223 10-Formyltetrahydrofolate [cytosol] + 0.000223 2-Demethylmenaquinol 8 [cytosol] + 2.5e-05 [2Fe-2S] iron-sulfur cluster [cytosol] + 0.000248 [4Fe-4S] iron-sulfur cluster [cytosol] + 0.000223 5-Methyltetrahydrofolate [cytosol] + 0.000279 Acetyl-CoA [cytosol] + 0.000223 Adenosylcobalamin [cytosol] + 0.499149 L-Alanine [cytosol] + 0.000223 S-Adenosyl-L-methionine [cytosol] + 0.28742 L-Arginine [cytosol] + 0.234232 L-Asparagine [cytosol] + 0.234232 L-Aspartate [cytosol] + 75.5522 ATP [cytosol] + 2e-06 Biotin [cytosol] + 0.004952 Calcium [cytosol] + 0.000223 Chorismate [cytosol] + 0.004952 Chloride [cytosol] + 0.002944 Cardiolipin (tetrahexadecanoyl, n-C16:0) [periplasm] + 0.00229 Cardiolipin (tetrahexadec-9-enoyl, n-C16:1) [periplasm] + 0.00118 Cardiolipin (tetraoctadec-11-enoyl, n-C18:1) [periplasm] + 0.000168 CoA [cytosol] + 2.4e-05 Co2+ [cytosol] + 0.008151 Core oligosaccharide lipid A [extracellular space] + 0.129799 CTP [cytosol] + 0.000674 Copper [cytosol] + 0.088988 L-Cysteine [cytosol] + 0.024805 DATP [cytosol] + 0.025612 DCTP [cytosol] + 0.025612 DGTP [cytosol] + 0.024805 DTTP [cytosol] + 0.000223 Enterochelin [cytosol] + 0.000223 FAD [cytosol] + 0.006388 Fe2+ [cytosol] + 0.007428 Iron (Fe3+) [cytosol] + 0.255712 L-Glutamine [cytosol] + 0.255712 L-Glutamate [cytosol] + 0.595297 Glycine [cytosol] + 0.154187 Glycogen [cytosol] + 0.000223 Reduced glutathione [cytosol] + 0.209121 GTP [cytosol] + 70.0288 H2O [cytosol] + 0.000223 Heme O [cytosol] + 0.092056 L-Histidine [cytosol] + 0.282306 L-Isoleucine [cytosol] + 0.18569 Potassium [cytosol] + 0.437778 L-Leucine [cytosol] + 3e-06 Lipoate (protein bound) [cytosol] + 0.333448 L-Lysine [cytosol] + 3.1e-05 Malonyl CoA [cytosol] + 0.149336 L-Methionine [cytosol] + 0.008253 Magnesium [cytosol] + 0.000223 5,10-Methylenetetrahydrofolate [cytosol] + 0.000658 Manganese [cytosol] + 7e-06 Molybdate [cytosol] + 7e-06 Molybdopterin cytosine dinucleotide [cytosol] + 7e-06 Molybdopterin guanine dinucleotide [cytosol] + 0.000223 Menaquinol 8 [cytosol] + 0.001345 Two linked disacharide tripeptide murein units (uncrosslinked, middle of chain) [periplasm] + 0.000605 Two disacharide linked murein units, tripeptide crosslinked tetrapeptide (A2pm->D-ala) (middle of chain) [periplasm] + 0.005381 Two linked disacharide tetrapeptide murein units (uncrosslinked, middle of chain) [periplasm] + 0.005448 Two disacharide linked murein units, tetrapeptide corsslinked tetrapeptide (A2pm->D-ala) (middle of chain) [periplasm] + 0.000673 Three disacharide linked murein units (tetrapeptide crosslinked tetrapeptide (A2pm->D-ala) & tetrapeptide corsslinked tetrapeptide (A2pm->D-ala)) (middle of chain) [periplasm] + 0.001787 NAD+ [cytosol] + 4.5e-05 NADH [cytosol] + 0.000112 NADP+ [cytosol] + 0.000335 NADPH [cytosol] + 0.012379 Ammonium [cytosol] + 0.000307 Nickel [cytosol] + 0.044164 Phosphatidylethanolamine (dihexadecanoyl, n-C16:0) [periplasm] + 0.03435 Phosphatidylethanolamine (dihexadec-9enoyl, n-C16:1) [periplasm] + 0.017704 Phosphatidylethanolamine (dioctadec-11-enoyl, n-C18:1) [periplasm] + 0.010599 Phosphatidylglycerol (dihexadecanoyl, n-C16:0) [periplasm] + 0.008244 Phosphatidylglycerol (dihexadec-9-enoyl, n-C16:1) [periplasm] + 0.004249 Phosphatidylglycerol (dioctadec-11-enoyl, n-C18:1) [periplasm] + 0.180021 L-Phenylalanine [cytosol] + 0.000223 Protoheme [cytosol] + 0.214798 L-Proline [cytosol] + 0.03327 Putrescine [cytosol] + 0.000223 Pyridoxal 5'-phosphate [cytosol] + 0.000223 Ubiquinol-8 [cytosol] + 0.000223 Riboflavin [cytosol] + 0.209684 L-Serine [cytosol] + 0.000223 Siroheme [cytosol] + 0.004126 Sulfate [cytosol] + 0.006744 Spermidine [cytosol] + 9.8e-05 Succinyl-CoA [cytosol] + 0.000223 5,6,7,8-Tetrahydrofolate [cytosol] + 0.000223 Thiamine diphosphate [cytosol] + 0.246506 L-Threonine [cytosol] + 0.055234 L-Tryptophan [cytosol] + 0.133993 L-Tyrosine [cytosol] + 5.5e-05 Undecaprenyl diphosphate [cytosol] + 0.140101 UTP [cytosol] + 0.411184 L-Valine [cytosol] + 0.000324 Zinc [cytosol] → 75.3772 ADP [cytosol] + 75.3772 H+ [cytosol] + 75.3732 Phosphate [cytosol] + 0.749831 Diphosphate [cytosol]

4. P-hydroxybenzoate transport via diffusion (extracellular to periplasm) (4HBZtex)
   4-Hydroxybenzoate [extracellular space] ⇌ 4-Hydroxybenzoate [periplasm]
   Genes: ompC [b2215] or phoE [b0241] or ompN [b1377] or ompF [b0929]

5. P-hydroxybenzoate import (4HBtpp)
   4-Hydroxybenzoate [periplasm] → 4-Hydroxybenzoate [cytosol]

6. Calcium import (periplasm) (CA2tpp)
   Calcium [periplasm] → Calcium [cytosol]

7. H2O transport via diffusion (periplasm) (H2Otpp2)
   H2O [periplasm] ⇌ H2O [cytosol]